Cardiolipin Biosynthesis CL(18:1(9Z)/18:4(6Z,9Z,12Z,15Z)/18:4(6Z,9Z,12Z,15Z)/20:4(5Z,8Z,11Z,14Z)) (SMP0215038)

Organism: Homo sapiens
Category: Metabolite Pathway / Metabolic

Summary:
Cardiolipin (CL) is an important component of the inner mitochondrial membrane where it constitutes about 20% of the total lipid composition. It is essential for the optimal function of numerous enzymes that are involved in mitochondrial energy metabolism (Wikipedia). Cardiolipin biosynthesis occurs mainly in the mitochondria, but there also exists an alternative synthesis route for CDP-diacylglycerol that takes place in the endoplasmic reticulum. This second route may supplement this pathway. All membrane-localized enzymes are coloured dark green in the image. First, dihydroxyacetone phosphate (or glycerone phosphate) from glycolysis is used by the cytosolic enzyme glycerol-3-phosphate dehydrogenase [NAD(+)] to synthesize sn-glycerol 3-phosphate. Second, the mitochondrial outer membrane enzyme glycerol-3-phosphate acyltransferase esterifies an acyl-group to the sn-1 position of sn-glycerol 3-phosphate to form 1-acyl-sn-glycerol 3-phosphate (lysophosphatidic acid or LPA). Third, the enzyme 1-acyl-sn-glycerol-3-phosphate acyltransferase converts LPA into phosphatidic acid (PA or 1,2-diacyl-sn-glycerol 3-phosphate) by esterifying an acyl-group to the sn-2 position of the glycerol backbone. PA is then transferred to the inner mitochondrial membrane to continue cardiolipin synthesis. Fourth, magnesium-dependent phosphatidate cytidylyltransferase catalyzes the conversion of PA into CDP-diacylglycerol. Fifth, CDP-diacylglycerol--glycerol-3-phosphate 3-phosphatidyltransferase synthesizes phosphatidylglycerophosphate (PGP). Sixth, phosphatidylglycerophosphatase and protein-tyrosine phosphatase dephosphorylates PGP to form phosphatidylglycerol (PG). Last, cardiolipin synthase catalyzes the synthesis of cardiolipin by transferring a phosphatidyl group from a second CDP-diacylglycerol to PG. It requires a divalent metal cation cofactor.

Proteins:
Glycerol-3-phosphate dehydrogenase [NAD(+)], cytoplasmic (GPD1, P21695); 1-Acyl-sn-glycerol-3-phosphate acyltransferase epsilon (AGPAT5, Q9NUQ2); Phosphatidate cytidylyltransferase 2 (CDS2, O95674); CDP-diacylglycerol--glycerol-3-phosphate 3-phosphatidyltransferase, mitochondrial (PGS1, Q32NB8); Phosphatidylglycerophosphatase and protein-tyrosine phosphatase 1 (PTPMT1, Q8WUK0); Cardiolipin synthase (CRLS1, Q9UJA2); Glycerol-3-phosphate acyltransferase

Genes in the diagram:
GPAM

Metabolites:
Coenzyme A; Cytidine monophosphate; Cytidine triphosphate; Dihydroxyacetone phosphate; Glycerol 3-phosphate; Hydrogen Ion; LysoPA(18:1(9Z)/0:0); NAD; NADH; Oleoyl-CoA; PA(18:1(9Z)/18:4(6Z,9Z,12Z,15Z)); PG(16:0/16:0); Phosphate; Pyrophosphate; Stearidonoyl-CoA; Water

Reactions among these elements:
1. Dihydroxyacetone phosphate + NADH => Glycerol 3-phosphate + NAD; catalysed by Glycerol-3-phosphate dehydrogenase [NAD(+)], cytoplasmic (GPD1)
2. Oleoyl-CoA + Glycerol 3-phosphate => Coenzyme A + LysoPA(18:1(9Z)/0:0); catalysed by Glycerol-3-phosphate acyltransferase (GPAM), glycerol-3-phosphate acyltransferase
3. LysoPA(18:1(9Z)/0:0) + Stearidonoyl-CoA => Coenzyme A + PA(18:1(9Z)/18:4(6Z,9Z,12Z,15Z)); catalysed by 1-Acyl-sn-glycerol-3-phosphate acyltransferase epsilon

References:
PMID 16678169, PMID 21173190, PMID 22409430, PMID 16460752, PMID 24549054, PMID 7772607, PMID 14702039, PMID 17974005